One subsystem of bin86.mdl (vicru93/Community-scale-metabolic-modelling-in-AD), a genome-scale metabolic model of an organism or community that the file does not name: 5 reactions and 10 genes.
The model file names no subsystems; reactions are grouped by the subsystem or pathway that their identifiers have in BiGG, VMH, KEGG or MetaCyc, so a group may be only a fragment of its pathway.

reaction | equation | compartment | EC | gene rule | PMID
GDP-mannose 4,6-hydro-lyase (GDP-4-dehydro-6-deoxy-D-mannose-forming) | GDP-mannose -> H2O + GDP-4-dehydro-D-rhamnose | cytosol | 4.2.1.47 | bin86.fa_assembly.RAST.CDS.331 and bin86.fa_assembly.RAST.CDS.331_mRNA | -
GDP-L-fucose:NADP+ 4-oxidoreductase (3,5-epimerizing) | NADP + GDP-L-fucose <-> NADPH + H+ + GDP-4-dehydro-D-rhamnose | cytosol | 1.1.1.271 | bin86.fa_assembly.RAST.CDS.1166 and bin86.fa_assembly.RAST.CDS.1166_mRNA | -
ATP:D-fructose-1-phosphate 6-phosphotransferase | ATP + D-fructose-1-phosphate -> ADP + H+ + D-fructose-1,6-bisphosphate | cytosol | 2.7.1.56 | bin86.fa_assembly.RAST.CDS.787_mRNA and bin86.fa_assembly.RAST.CDS.787 | -
rxn02313 | NADPH + H+ + L-Sorbose 1P <-> NADP + Sorbitol 6-phosphate | cytosol | 1.1.1.- | bin86.fa_assembly.RAST.CDS.785 and bin86.fa_assembly.RAST.CDS.785_mRNA | -
D-Fructose 1-phosphate D-glyceraldehyde-3-phosphate-lyase | D-fructose-1-phosphate <-> Glycerone-phosphate + D-Glyceraldehyde | cytosol | 4.1.2.13 | bin86.fa_assembly.RAST.CDS.1568_mRNA and bin86.fa_assembly.RAST.CDS.1568 | -

Genes: bin86.fa_assembly.RAST.CDS.331, bin86.fa_assembly.RAST.CDS.331_mRNA, bin86.fa_assembly.RAST.CDS.787_mRNA, bin86.fa_assembly.RAST.CDS.787, bin86.fa_assembly.RAST.CDS.785, bin86.fa_assembly.RAST.CDS.785_mRNA, bin86.fa_assembly.RAST.CDS.1568_mRNA, bin86.fa_assembly.RAST.CDS.1568, bin86.fa_assembly.RAST.CDS.1166, bin86.fa_assembly.RAST.CDS.1166_mRNA

Subsystem: Fructose and mannose metabolism